Biotin biosynthesis in Nocardia farcinica IFM 10152
Subsystem of Nocardia_farcinica_IFM_10152_SEED_model (yw595/SEED), a genome-scale metabolic model of Nocardia farcinica IFM 10152. It holds 4 reactions and 5 genes.

reaction | equation | compartment | EC | gene rule | PMID
rxn02297: 6-Carboxyhexanoyl-CoA:L-alanine C-carboxyhexanoyltransferase | L-Alanine + H+ + Pimeloyl-CoA → CoA + CO2 + 8-Amino-7-oxononanoate | cytosol | 2.3.1.47 | peg.1829 | -
rxn02312: S-Adenosyl-L-methionine:8-amino-7-oxononanoate aminotransferase | S-Adenosyl-L-methionine + 8-Amino-7-oxononanoate ⇌ 7-8-Diaminononanoate + S-Adenosyl-4-methylthio-2-oxobutanoate | cytosol | 2.6.1.62 | (peg.1828) or (peg.3696) | -
rxn02277: 7,8-Diaminononanoate:carbon-dioxide cyclo-ligase | ATP + CO2 + 7-8-Diaminononanoate → ADP + Phosphate + 3 H+ + Dethiobiotin | cytosol | 6.3.3.3 | peg.1830 | -
rxn00792: Biotin:CoA ligase (AMP-forming) | PPi + Biotinyl-5-AMP → ATP + H+ + BIOT | cytosol | 6.2.1.11 | peg.1031 | -